AGORA2 Escherichia coli EC4436: Exchange/demand reaction
Organism: Escherichia coli EC4436
575 reactions and 121 genes.

1. Demand for ATP, Cytosolic
   ATP + H2O -> ADP + H+ + phosphate  (cytosol)
   MetaNetX MNXR892

2. DNA replication
   -> DNA replication  (cytosol)
   Genes: ECEC4436_RS02780 and (WP_000126630.1 or ECEC4436_RS28880 or WP_000126696.1 or ECEC4436_RS00280 or WP_000126695.1 or ECEC4436_RS02090 or WP_000290823.1 or ECEC4436_RS32915) and unknown gene and ECEC4436_RS22045 and (WP_000072067.1 or ECEC4436_RS03935) and unknown gene and ECEC4436_RS10445 and ECEC4436_RS24365 and (WP_000918827.1 or ECEC4436_RS07345 or WP_000833628.1 or WP_000016225.1 or WP_001193567.1) and ECEC4436_RS07575 and ECEC4436_RS03925 and unknown gene and ECEC4436_RS07500 and (ECEC4436_RS17010 or WP_001295576.1) and ECEC4436_RS22800 and unknown gene and ECEC4436_RS03385 and (WP_000059116.1 or ECEC4436_RS03920) and ECEC4436_RS18700 and unknown gene and (WP_001281251.1 or ECEC4436_RS11670) and unknown genes

3. Protein biosynthesis
   -> Protein biosynthesis  (cytosol)
   Genes: ECEC4436_RS03915 and ECEC4436_RS20420 and ECEC4436_RS22495 and (ECEC4436_RS02775 or ECEC4436_RS23715 or ECEC4436_RS19350) and ECEC4436_RS14795 and ECEC4436_RS22035 and ECEC4436_RS06065 and ECEC4436_RS14020 and unknown gene and ECEC4436_RS09210 and ECEC4436_RS04820 and ECEC4436_RS0125335 and unknown gene and ECEC4436_RS06235 and ECEC4436_RS15185 and ECEC4436_RS06505 and unknown gene and ECEC4436_RS02535 and ECEC4436_RS09550 and ECEC4436_RS01375 and ECEC4436_RS09980 and ECEC4436_RS12435 and ECEC4436_RS02545 and (WP_000004459.1 or ECEC4436_RS06265) and ECEC4436_RS01125 and ECEC4436_RS06070 and ECEC4436_RS06190 and ECEC4436_RS06215 and ECEC4436_RS24440 and ECEC4436_RS06185 and unknown gene and ECEC4436_RS06225 and ECEC4436_RS0127975 and ECEC4436_RS14785 and ECEC4436_RS06220 and ECEC4436_RS01730 and ECEC4436_RS06145 and ECEC4436_RS01385 and ECEC4436_RS04825 and ECEC4436_RS06180 and ECEC4436_RS14780 and ECEC4436_RS06125 and ECEC4436_RS06115 and ECEC4436_RS06695 and ECEC4436_RS04500 and ECEC4436_RS06130 and ECEC4436_RS06120 and (ECEC4436_RS23720 or ECEC4436_RS06210) and ECEC4436_RS14790 and ECEC4436_RS06110 and ECEC4436_RS06510 and ECEC4436_RS07350 and ECEC4436_RS06155 and ECEC4436_RS06700 and ECEC4436_RS10490 and ECEC4436_RS06135 and ECEC4436_RS06160 and ECEC4436_RS06165 and ECEC4436_RS20595 and ECEC4436_RS13970 and ECEC4436_RS04495 and ECEC4436_RS06150 and ECEC4436_RS01380 and ECEC4436_RS06800 and ECEC4436_RS24345 and ECEC4436_RS18750 and ECEC4436_RS06105 and ECEC4436_RS02540 and ECEC4436_RS09535 and ECEC4436_RS06195 and ECEC4436_RS06200 and ECEC4436_RS06170 and ECEC4436_RS14800 and ECEC4436_RS25130 and ECEC4436_RS06140 and ECEC4436_RS05895 and ECEC4436_RS06175

4. RNA transcription
   -> RNA transcription  (cytosol)
   Genes: ECEC4436_RS06230 and ECEC4436_RS11210 and ECEC4436_RS07395 and ECEC4436_RS09545 and (WP_000239733.1 or ECEC4436_RS03910) and (ECEC4436_RS06780 or WP_001031057.1) and (ECEC4436_RS07340 or WP_000437371.1) and ECEC4436_RS02530 and ECEC4436_RS09710 and unknown gene and ECEC4436_RS02525 and unknown genes

Boundary reactions, cytosol, leaves the system: 4-Hydroxy-benzyl alcohol; 5-deoxyribose; 5-Methylthio-D-ribose; S-Adenosyl-4-methylthio-2-oxobutanoate; glycolaldehyde; Hydroquinone; Sodium; Biotin; 5-Deoxyadenosine; glycine betaine; KDO(2)-lipid IV(A) with laurate; [ThiS protein].

Boundary reactions, cytosol, both ways: 4,5-dihydroxy-2,3-pentanedione; Produced biomass; 5,6-Dimethylbenzimidazole; Sulfur; Thiocarboxy-[ThiS protein].

Boundary reactions, extracellular space, both ways: 1,5-Diaminopentane; 1-hydroxy S-ibuprofen; 1-hydroxy S-ibuprofen-glucuronide; 1-OH-midazolam-glucuronide; 1-OH-midazolam; 2-Dehydro-3-deoxy-D-gluconate; 2-Demethylmenaquinone 8; 2-hydroxy-atorvastatin-acid / ortho-hydroxy-atorvastatin acid; 2-hydroxy-atorvastatin-acyl-glucuronide; 2-hydroxy-atorvastatin-lactone / ortho-hydroxy-atorvastatin lactone; 2-hydroxy-atorvastatin-lactone-glucuronide; 2-hydroxy-S-ibuprofen; 2-hydroxy S-ibuprofen-glucuronide; 2-Oxobutanoate; 2-Hydroxycarbamazepine; 2-Hydroxy Carbamazepine Glucuronide; 2-Hydroxymetronidazole; 2-Hydroxymetronidazole Glucuronide; L-dopa; 3-hydroxy S-ibuprofen; 3-hydroxy S-ibuprofen-glucuronide; 3-methoxy-acetaminophen; 3-Hydroxycarbamazepine; 3-Hydroxy Carbamazepine Glucuronide; 3-Hydroxydesloratadine; 3-Hydroxydesloratadine Glucuronide; 3-Hydroxy N-Desethylamiodarone (3-Hydroxy_MDEA) (M8); 3-Hydroxy N-Desethylamiodarone Glucuronide (3-Hydroxy_MDEA_Glc) (M15); 3-Hydroxymorphinan; 3-Hydroxymorphinan O-Glucuronide; 4-Aminobutanoate; 4-Aminobenzoate; 4-Dehydroxytempol; 4-Dehydroxytempol 1-O-Glucuronide; 4-OH-midazolam-glucuronide; 4-Hydroxydiclofenac; 4-Hydroxydiclofenac Glucuronide; 4-Hydroxybenzyl Ketoprofen; 4-Hydroxybenzyl Ketoprofen Glucuronide; 4-Hydroxy Levamisole (M1); 4-Hydroxy Levamisole Glucuronide; 4-Hydroxymethamphetamine; 4-Hydroxymethamphetamine Glucuronide; 4-Hydroxypropanolol; 4-Hydroxypropranolol Glucuronide; 4-Hydroxytriazolam; 4-Hydroxy Triazolam Glucuronide; 4-Hydroxyvoriconazole; 4-Hydroxyvoriconazole Glucuronide; 4-OH-midazolam; 5-Aminosalicylic Acid (Mesalamine); 5-Fluorouracil; 5-Methyltetrahydrofolate; 5-Hydroxy-Sulfapyridine; 5-Hydroxy-Sulfapyridine-O-Glucuronide; 5-hydroxy-fluvastatin; 5-hydroxy-fluvastatin-glucuronide; 6-beta-OH-gliclazide; 6-beta-OH-gliclazide-glucuronide; 6-hydroxy-fluvastatin; 6-hydroxy-fluvastatin-glucuronide; 7-Aminoclonazepam; 7-beta-OH-gliclazide; 7-beta-OH-gliclazide-glucuronide; 7-Dehydrochenodeoxycholate; 3alpha,12alpha-Dihydroxy-7-oxo-5beta-cholanate; 7-hydroxy-Efavirenz; 7-hydroxy-Efavirenz Glucuronide; 8,14-Dihydroxyefavirenz; 8,14-Dihydroxyefavirenz Glucuronide; 8-hydroxy-Efavirenz; 8-hydroxy-Efavirenz Glucuronide; chenodeoxycholate; L-cysteate(1-); N-Hydroxylated Phenacetin; N-Hydroxylated Phenacetin Glucuronide; R-6-Hydroxywarfarin; R-6-Hydroxywarfarin Glucuronate; R-7-Hydroxywarfarin; R-7-Hydroxy Warfarin Glucuronate; R-8-Hydroxywarfarin; R-8-Hydroxywarfarin Glucuronate; S-4-Hydroxywarfarin; S-4-Hydroxywarfarin Glucuronate; S-6-Hydroxywarfarin; S-6-Hydroxywarfarin Glucuronate; Acetate; N-Acetyl-5-Aminosalicylic Acid; Acetyl 4-Aminobenzoylglycine; Acetyl 4-Aminobenzoylglycine Glucuronide; Acetaldehyde; N-acetyl-D-glucosamine; N-Acetylisoniazid; acetaminophen/ paracetamol; Acetaminophen Glucuronide; Acetaminophen glucuronide; Adenosine; Adenosylcobalamin; 2-Oxoglutarate; D-alanine; L-alanine; L-alanyl-L-aspartate; L-alanyl-L-glutamine; L-alanyl-L-glutamate; L-alanylglycine; L-alanyl-L-histidine; L-alanyl-L-leucine; L-alanyl-L-threonine; Allantoin; 4-Hydroxyalprazolam; 4-Hydroxyalprazolam Glucuronide; Alpha-Hydroxyalprazolam; Alpha-Hydroxyalprazolam Glucuronide; Desmethylalfentanil (AM14); Desmethylalfentanil Glucuronide (AM14 Glucuronide); AM1c (cyclosporine); AM1c-glucuronide (cyclosporine); N-(4-Hydroxyphenyl)Propanamide (AM5); N-(4-Hydroxyphenyl)Propanamide Glucuronide (AM5 Glucuronide); Desmethylnoralfentanil (AM6); Desmethylnoralfentanil Glucuronide (AM6 Glucuronide); Amiodarone; Carboxylamiodarone (M12); Carboxylamiodarone Glucuronide (M19); Amiodarone Glucuronide (M16); 4-Aminobenzoylglycine; 4-Aminobenzoylglycine Glucuronide; Oxidation Product Of M3 M6; Amantadine M6 Glucuronide; 7-Amino Nitrozepam; L-arabinose; Arbutin; L-arginine; L-asparagine; arsenite; arsenate; L-aspartate; atorvastatin-acid; atorvastatin-acyl-glucuronide / G2; atorvastatin-ether-glucuronide -G1; atorvastatin-lactone; atorvastatin-lactone-ether-glucuronide / G3; (Bis-(P-Hydroxyphenyl)-Pyridyl-2-Methane; Bis-(P-Hydroxy-Phenyl)-Pyridyl-2-Methane Glucuronide; BILR 355; BILR M10; BILR M12; BILR M14; BILR M15; BILR M16.

Boundary reactions, extracellular space, both ways: BILR M7; Bosentan; Bosentan Glucuronide; Biotin; butanesulfonate; benzoate; Benzoic Acid Glucuronide; Benzamide; calcium(2+); S-carboxy ibuprofen; S-carboxy ibuprofen glucuronide; Cob(I)alamin; Cob(II)alamin; Carbamazepine; Carbamazepine Glucuronide; Cadmium; CD6168; CD6168 Glucuronide; L-cysteinylglycine; Chloramphenicol; Chloramphenicol 3-Glucuronide; Choline; Cholate; Citrate; Chloride; Celecoxib; Carboxycelecoxib; Carboxycelecoxib Glucuronide; Celecoxib Glucuronide; Clopidogrel Carboxylic Acid; Clopidogrel Acyl-Beta-D-Glucuronide; Carbon dioxide; Co2+; L-Carnitine; cerivastatin-M1; cerivastatin-M23; cytosine; crotonobetaine; Cu2+; cerivastatin-M1-glucuronide; cerivastatin-M23-glucuronide; Cyanate; Cytidine; Clonazepam; Deaminated Amiodarone (M5); Deaminated Amiodarone Glucuronide (M14); 2-deoxyadenosine; Diclofenac; Diclofenac Acyl Glucuronide; deoxycholic acid; Deoxycytidine; Di-N-Desethylamiodarone (DDEA); Di-N-Desethylamiodarone Glucuronide Conjugate (DDEA_Glc); Desmethylastemizole; Desmethylastemozole Glucuronide; Gemcitabine; 2,2-Difluorodeoxyuridine; glycochenodeoxycholate; Deoxyguanosine; 2,3-dihydroxicinnamic acid; 3-(2,3-Dihydroxyphenyl)propanoate; Digoxin; Digoxin 16-Glucuronide; Deoxyinosine; Deleobuvir; Deleobuvir Glucuronide; Dimethylamine; Dimethyl sulfide; Dimethyl sulfoxide; 5-O-Desmethyl Donepezil; 6-O-Desmethyldonepezil; Donepezil Metabolite M11; Donepezil Metabolite M12; Donepezil Metabolite M13; Donepezil Metabolite M14; Donepezil Metabolite M9; Etravarine Dihydroxylated (M4, M5, M6); Etravarine Dihydroxylated Glucuronide; Dihydroxyvoriconazole; Dihydroxyvoriconazole Glucuronide; Dopamine; 2-deoxy-D-ribose; Deoxyuridine; Dextrorphan; Dextrorphan O-Glucuronide; Efavirenz; Efavirenz Glucuronide; Eltrombopag; Eltrombopag Glucuronide (M2); Eltrombopag M3 (Glucuronide Conjugate); Eltrombopag M4 (Glucuronide Conjugate); Estradiol c; 17beta-estradiol 3-glucosiduronic acid; Estriol c; 16-Glucuronide-estriol; Estrone cytosol; estrone 3-glucosiduronic acid; Ethanolamine; ethanesulfonate; Ethanol; Ezetimibe; Ezetimibe Glucuronide; formaldehyde; 5-Fluorocytosine; Fe2+; Fe3+; Ferrichrome; Folate; Formate; D-Fructose; D-Fructuronate; L-Fucose 1-phosphate; Fumarate; fluvastatin; fluvstatin-glucuronide; des-isopropyl-dihydro-fluvastatin-tetranor; des-isopropyl-dihydro-fluvastatin-tetranor-glucuronide; D-Glucose 6-phosphate; D-Galactose; D-Galactarate; D-Galactonate; galactitol; D-Galacturonate; D-Glucosamine; gamma-butyrobetaine; glycocholate; glucuronide-conjugate of 3-methoxy-acetaminophen; D-glucose; D-gluconate; D-glucarate(2-); D-glucuronate; L-glutamine; Galantamine; Galantamine Glucuronide; L-glutamate; Glycine; Glycyl-L-asparagine; Glycyl-L-aspartate; glycine betaine; Glycerol; Glycerol 3-phosphate; Gly-Cys; Glycyl-L-glutamine; Glycyl-L-glutamate; Glycylleucine; Glycyl-L-methionine; Glycylphenylalanine; Glycylproline; Glycyl-L-tyrosine; Gemfibrozil.

Boundary reactions, extracellular space, both ways: Gemfibrozil 1-O-Beta-Glucuronide; Gemfibrozil M1 (4-Ring Hydroxylated Metabolite); Gemfibrozil M2 (Benzyl Alcohol Metabolite); Gemfibrozil M3 (Benzoic Acid Metabolite); M3 Glucuronide; M2 Glucuronide; M1 Glucuronide; Guanosine; glucuronide-thiomethyl-acetaminophen conjugate; proton; Hydrogen; Water; Hexadecanoate (n-C16:0); hexanesulfonate; Hg2+; L-histidine; Hesperetin; Hesperetin 3,7-Diglucuronide; Hesperetin 3-O-Glucuronide (Aglycone Of Hesperidin); Hesperetin 3-O-Sulfate; Hesperetin 3-O-Glucuronide 7-Sulfate; Hesperetin 7-O-Glucuronide (Aglycone Of Hesperidin); Hesperetin 7-O-Sulfate; Hesperetin 7-O-Glucuronide 3-Sulfate; Hypoxanthine; ibuprofen-S; ibuprofen acyl glucuronide; L-Idonate; L-isoleucine; Indomethacin; Indomethacin Glucuronide; indole-3-acetate; Indole; Inosine; Indinavir; Indanyl Glucuronide M1; Isethionic acid; Isoniazid; Isosorbide 5-Mononitrate; Isosorbide 5-Mononitrate 2-Beta-D-Glucuronide; potassium; Ketoprofen (2-(3-Benzoylphenyl)Propionic Acid); Ketoprofen Glucuronide; D-lactate; L-lactate; Lactulose; Lactose; L-leucine; Losartan-E3174/ losartan-M6; Losartan; Losartan-N1-glucuronide; Losartan-M4 (glucuronide derivative); Losartan-N2-glucuronide / Losartan-M7; L-lysine; L-malate; Maltose; Maltohexaose; maltotriose; D-Mannose; D-Mannose 6-phosphate; mannotriose (beta-1,4); Midazolam; Midazolam Glucuronide; Midazolam-Glucuronide; Melibiose; methanol; D-Methionine; L-methionine; L-methionyl-L-alanine; L-methionine-R-sulfoxide; L-Methionine Sulfoxide; magnesium; Misonidazole; Misonidazole Glucuronide; Mn2+; D-Mannitol; 3-(n-Morpholino)Propanesulfonic Acid; Menaquinone 7; Menaquinone 8; Morphine; Morphine 3-Glucuronide; Morphine 6-Glucuronide; methanesulfonate; Metronidazole; Metronidazole Beta-D-Glucuronide; Sodium; Nicotinate; Nicotinamide; Nitrosochloramphenicol; Ammonium; NMN; Nitrite; Nitrate; Nisoldipine (M5); Nisoldipine (M5) Glucuronide; Norverapamil; Norverapamil Glucuronide; Nitrazepam, Benzalin, Neozepam; O2; octadecanoate (n-C18:0); O-Desmethylepigalantamine; O-Desmethylepigalantamine Glucuronide; O-Desmethylgalantamine; O-Desmethylgalantamine Glucuronide; Etravarine Monohydroxylated (M1, M2, M3); Etravarine Monohydroxylated Glucuronide (M7); P-Hydroxyphenobarbital; Phenobarbital O-Glucuronide; Ornithine; oxalate(2-); phenylacetate; Lead; p-Cresol; L-phenylalanine; Protoheme; p-hydroxyphenylpropionic acid; 3-(3-Hydroxyphenyl)Propionate Glucuronide; Phenacetin Glucuronide; hydrogenphosphate; Pimelate; (R)-Pantothenate; Propionate; Diphosphate; Phenylpropanoate; L-proline; Probenecid; Probenecid Acyl Beta-D-Glucuronide; Prontosil; Prontosil Glucuronide; Propranolol; Propranolol Glucuronide; Paroxetine Mi; Paroxetine Mii; Paroxetine Mii Glucuronide; Paroxetine Mi Glucuronide; Putrescine; pitavastatin; pitavastatin-glucuronide; pravastatin; pravastatin glucuronide; Pyridoxamine; Pyridoxal; Pyridoxine; R406; Lactam N-Glucuronide Of R406; R529; Glucuronide R529; R788 (Fostamatinib); Regorafenib; regorafenib-N-ß-glucuronide.

Boundary reactions, extracellular space, both ways: Repaglinide; Repaglinide Acyl-Beta-D-Glucuronide; D-ribose; Riboflavin; SKF 104557 (N-Despropyl Ropinirole); SKF 104557 Carbamyl Glucuronide; SKF 96990; SKF 96990 Glucuronide; Hydroxy Ropinirole; SKF 89124 Glucuronide; rosuvastatin; rosuvastatin-glucuronide; Salicin; Sb-611855 (Intermediate Of M3); Sb_Y (Intermediate Of M4); D-glucitol; SCH 488128; SCH 57871; SCH 57871 Glucuronide; selenate; selenite; D-serine; L-serine; Nw 1689 (N-Dealkylated Safinamide); Nw 1689 Acyl Glucuronide; Sulfathiazole; Sulfathiazole Glucuronide; Siroheme; simvastatin-acyl-glucuronide; 2-Sulfamoylacetylphenol; 2-Sulfamoylacetylphenol Glucuronide; simvastatin dihydroxy acid form; SN-38; SN38 glucuronide; sulfate; Spermidine; Sulfinpyrazone; Sulfinpyrazone Glucuronide; Sulfinpyrazone Sulfone; Sulfinpyrazone Sulfone Glucuronide; Sitagliptin; Sitagliptin M3 (Ether Glucuronide Conjugate Of A Hydroxylated Derivative); Sitagliptin M4 (N-Carbomyl Glucuronide Conjugate); Succinate; Sucrose; sulfoacetate; D-Tagaturonate; N-(2-Methyl-3-Chlorophenyl)-Anthranilic Acid; Taurine; taurocholate; taurochenodeoxycholate; Taurodeoxycholic acid; Troglitazone; Troglitazone Glucuronide; 5,6,7,8-Tetrahydrofolate; Thiamin; L-threonine; thiomethyl-sulphoxide-conjugate-acetaminophen; Thymidine; Tolfenamic Acid; Tolfenamic Acid 1A; Tolfenamic Acid 1B; Tolfenamic Acid 1X; Tolfenamic Acid 2; Tolfenamic Acid 2A; Tolfenamic Acid 3; Tolfenamic Acid 4; N-(2-Hydroxymethyl-3-Chlorophenyl)-Anthranilic Acid; N-(2-Hydroxymethyl-3-Chloro-4-Hydroxyphenyl)-Anthranilic Acid; N-(2-Formyl-3-Chlorophenyl) Anthranilic Acid; N-(2-Methyl-3- Chloro-4-Hydroxyphenyl)-Anthranilic Acid; Tolfenamic Acid M4A; N-(2-Methyl-3-Chloro-5-Hydroxyphenyl)-Anthranilic Acid; Tolfenamic Acid M5A; Tolfenamic Acid M5B; N-(2-Carboxy-3-Chlorophenyl)-Anthranilic Acid; N-(2-Methyl-3-Chloro-4-Metoxyphenyl)-Anthranilic Acid; Telmisartan; Telmisartan Glucuronide; trimethylamine; thiomethyl-conjugate-acetaminophen; Trimethylamine N-oxide; Tolcapone; Tolcapone N-Acetyl Amino Metabolite; Tolcapone N-Acetyl Amino Glucuronide; Tolcapone Amine Derivative; Tolcapone Amine Glucuronide; Tolcapone 3-Beta-D-Glucuronide; Tempol 1-O-Glucuronide And 4-O-Glucoside; Tempol 4-O-Glucoside; Tempol 4-O-Glucuronide; Tempol Hydroxylamine; Trehalose; L-tryptophan; thiomethyl-sulphoxide-acetaminophen-glucuronide; thiosulfate(2-); tetradecanoate (n-C14:0); L-tyrosine; uracil; Uridine; L-valine; Xanthine; aldehydo-D-xylose; Zinc.

Genes: ECEC4436_RS02780, WP_000126630.1, ECEC4436_RS28880, WP_000126696.1, ECEC4436_RS00280, WP_000126695.1, ECEC4436_RS02090, WP_000290823.1, ECEC4436_RS32915, ECEC4436_RS22045, WP_000072067.1, ECEC4436_RS03935, ECEC4436_RS10445, ECEC4436_RS24365, WP_000918827.1, ECEC4436_RS07345, WP_000833628.1, WP_000016225.1, WP_001193567.1, ECEC4436_RS07575, ECEC4436_RS03925, ECEC4436_RS07500, ECEC4436_RS17010, WP_001295576.1, ECEC4436_RS22800, ECEC4436_RS03385, WP_000059116.1, ECEC4436_RS03920, ECEC4436_RS18700, WP_001281251.1, ECEC4436_RS11670, ECEC4436_RS03915, ECEC4436_RS20420, ECEC4436_RS22495, ECEC4436_RS02775, ECEC4436_RS23715, ECEC4436_RS19350, ECEC4436_RS14795, ECEC4436_RS22035, ECEC4436_RS06065, ECEC4436_RS14020, ECEC4436_RS09210, ECEC4436_RS04820, ECEC4436_RS0125335, ECEC4436_RS06235, ECEC4436_RS15185, ECEC4436_RS06505, ECEC4436_RS02535, ECEC4436_RS09550, ECEC4436_RS01375, ECEC4436_RS09980, ECEC4436_RS12435, ECEC4436_RS02545, WP_000004459.1, ECEC4436_RS06265, ECEC4436_RS01125, ECEC4436_RS06070, ECEC4436_RS06190, ECEC4436_RS06215, ECEC4436_RS24440, ECEC4436_RS06185, ECEC4436_RS06225, ECEC4436_RS0127975, ECEC4436_RS14785, ECEC4436_RS06220, ECEC4436_RS01730, ECEC4436_RS06145, ECEC4436_RS01385, ECEC4436_RS04825, ECEC4436_RS06180, ECEC4436_RS14780, ECEC4436_RS06125, ECEC4436_RS06115, ECEC4436_RS06695, ECEC4436_RS04500, ECEC4436_RS06130, ECEC4436_RS06120, ECEC4436_RS23720, ECEC4436_RS06210, ECEC4436_RS14790, ECEC4436_RS06110, ECEC4436_RS06510, ECEC4436_RS07350, ECEC4436_RS06155, ECEC4436_RS06700, ECEC4436_RS10490, ECEC4436_RS06135, ECEC4436_RS06160, ECEC4436_RS06165, ECEC4436_RS20595, ECEC4436_RS13970, ECEC4436_RS04495, ECEC4436_RS06150, ECEC4436_RS01380, ECEC4436_RS06800, ECEC4436_RS24345, ECEC4436_RS18750, ECEC4436_RS06105, ECEC4436_RS02540, ECEC4436_RS09535, ECEC4436_RS06195, ECEC4436_RS06200, ECEC4436_RS06170, ECEC4436_RS14800, ECEC4436_RS25130, ECEC4436_RS06140, ECEC4436_RS05895, ECEC4436_RS06175, ECEC4436_RS06230, ECEC4436_RS11210, ECEC4436_RS07395, ECEC4436_RS09545, WP_000239733.1, ECEC4436_RS03910, ECEC4436_RS06780, WP_001031057.1, ECEC4436_RS07340, WP_000437371.1, ECEC4436_RS02530, ECEC4436_RS09710, ECEC4436_RS02525